Cardiolipin Biosynthesis CL(14:0/22:5(7Z,10Z,13Z,16Z,19Z)/22:6(4Z,7Z,10Z,13Z,16Z,19Z)/20:3(11Z,14Z,17Z)) (PW304996)

Organism: Mus musculus
Category: Metabolic
Propagated by homology from PW223019

Reactions among these elements:
1. Dihydroxyacetone phosphate + NADH => Glycerol 3-phosphate + NAD; enzyme: Glycerol-3-phosphate dehydrogenase [NAD(+)], cytoplasmic (Gpd1)
2. CDP-DG(14:0/18:1(9Z)) + Glycerol 3-phosphate => PGP(14:0/18:1(9Z)) + Cytidine monophosphate; enzyme: CDP-diacylglycerol--glycerol-3-phosphate 3-phosphatidyltransferase, mitochondrial
3. Tetradecanoyl-CoA  + Glycerol 3-phosphate => Coenzyme A + LysoPA(14:0/0:0); enzyme: Glycerol-3-phosphate acyltransferase (Gpam), glycerol-3-phosphate acyltransferase
4. LysoPA(14:0/0:0) + Oleoyl-CoA => Coenzyme A + PA(14:0/18:1(9Z)); enzyme: 1-Acyl-sn-glycerol-3-phosphate acyltransferase epsilon

Proteins:
Glycerol-3-phosphate dehydrogenase [NAD(+)], cytoplasmic (Gpd1, P13707); Glycerol-3-phosphate dehydrogenase [NAD(+)], cytoplasmic (Gpd1, Q5DTS5); 1-Acyl-sn-glycerol-3-phosphate acyltransferase epsilon (Agpat5, Q9D1E8); 1-acyl-sn-glycerol-3-phosphate acyltransferase epsilon (Agpat5, Q8CGN6); Phosphatidate cytidylyltransferase 2 (Cds2, Q99L43); Phosphatidate cytidylyltransferase 2 (Cds2, Q6NSU1); CDP-diacylglycerol--glycerol-3-phosphate 3-phosphatidyltransferase, mitochondrial (Pgs1, Q8BHF7); CDP-diacylglycerol--glycerol-3-phosphate 3-phosphatidyltransferase, mitochondrial (Pgs1, Q8R4R7); Phosphatidylglycerophosphatase and protein-tyrosine phosphatase 1 (Ptpmt1, Q66GT5); Phosphatidylglycerophosphatase and protein-tyrosine phosphatase 1 (Ptpmt1, Q9D622); Glycerol-3-phosphate acyltransferase; Cardiolipin synthase

Genes in the diagram:
Gpam, Crls1

Metabolites:
CDP-DG(14:0/18:1(9Z)); Coenzyme A; Cytidine monophosphate; Cytidine triphosphate; Dihydroxyacetone phosphate; Glycerol 3-phosphate; Hydrogen Ion; LysoPA(14:0/0:0); NAD; NADH; Oleoyl-CoA; PA(14:0/18:1(9Z)); PG(16:0/16:0); PGP(14:0/18:1(9Z)); Phosphate; Pyrophosphate; Tetradecanoyl-CoA ; Water

Description:
Cardiolipin (CL) is an important component of the inner mitochondrial membrane where it constitutes about 20% of the total lipid composition. It is essential for the optimal function of numerous enzymes that are involved in mitochondrial energy metabolism (Wikipedia). Cardiolipin biosynthesis occurs mainly in the mitochondria, but there also exists an alternative synthesis route for CDP-diacylglycerol that takes place in the endoplasmic reticulum. This second route may supplement this pathway. All membrane-localized enzymes are coloured dark green in the image. First, dihydroxyacetone phosphate (or glycerone phosphate) from glycolysis is used by the cytosolic enzyme glycerol-3-phosphate dehydrogenase [NAD(+)] to synthesize sn-glycerol 3-phosphate. Second, the mitochondrial outer membrane enzyme glycerol-3-phosphate acyltransferase esterifies an acyl-group to the sn-1 position of sn-glycerol 3-phosphate to form 1-acyl-sn-glycerol 3-phosphate (lysophosphatidic acid or LPA). Third, the enzyme 1-acyl-sn-glycerol-3-phosphate acyltransferase converts LPA into phosphatidic acid (PA or 1,2-diacyl-sn-glycerol 3-phosphate) by esterifying an acyl-group to the sn-2 position of the glycerol backbone. PA is then transferred to the inner mitochondrial membrane to continue cardiolipin synthesis. Fourth, magnesium-dependent phosphatidate cytidylyltransferase catalyzes the conversion of PA into CDP-diacylglycerol. Fifth, CDP-diacylglycerol--glycerol-3-phosphate 3-phosphatidyltransferase synthesizes phosphatidylglycerophosphate (PGP). Sixth, phosphatidylglycerophosphatase and protein-tyrosine phosphatase dephosphorylates PGP to form phosphatidylglycerol (PG). Last, cardiolipin synthase catalyzes the synthesis of cardiolipin by transferring a phosphatidyl group from a second CDP-diacylglycerol to PG. It requires a divalent metal cation cofactor.